AGORA2 Enterococcus faecalis E99: Pentose and glucuronate interconversions
Organism: Enterococcus faecalis E99
7 reactions and 9 genes.

- L-arabinitol + Nicotinamide adenine dinucleotide phosphate ⇌ L-arabinose + proton + Nicotinamide adenine dinucleotide phosphate - reduced in the cytosol. L-arabinitol:NADP oxidoreductase (EC 1.1.1.21), encoded by WM9_RS08825 or WM9_RS11865.
- D-Mannonate → 2-Dehydro-3-deoxy-D-gluconate + Water in the cytosol. D-mannonate hydrolyase (EC 4.2.1.8), encoded by WM9_RS06075.
- 2-Dehydro-3-deoxy-D-gluconate + ATP → 2-Dehydro-3-deoxy-D-gluconate 6-phosphate + ADP + proton in the cytosol. 2-dehydro-3-deoxygluconokinase (EC 2.7.1.178, 2.7.1.45), encoded by WM9_RS07810.
- L-Ribulose 5-phosphate ⇌ L-Xylulose 5-phosphate in the cytosol. L-ribulose-5-phosphate 3-epimerase (EC 5.1.3.22, 5.-.-.-), encoded by 1169284.3.1478_38.peg or 1169284.3.2741_38.peg.
- L-Ribulose 5-phosphate ⇌ D-xylulose 5-phosphate(2-) in the cytosol. L-ribulose-phosphate 4-epimerase (EC 5.1.3.4), encoded by WM9_RS11835.
- ATP + L-xylulose ⇌ ADP + proton + L-Xylulose 1-phosphate in the cytosol. Rhamnulokinase (EC 2.7.1.5), encoded by WM9_RS07850.
- aldehydo-D-xylose ⇌ D-xylulose in the cytosol. xylose isomerase (EC 5.3.1.5), encoded by WM9_RS08505.